AGORA2 Staphylococcus aureus M1076: Squalene and cholesterol synthesis
Organism: Staphylococcus aureus M1076
5 reactions and 5 genes.

1. Hydroxymethylglutaryl CoA synthase (HMGCOAS), EC 2.3.3.10
   CoA + H+ + Hydroxymethylglutaryl-CoA <=> Acetoacetyl-CoA + Acetyl-CoA + H2O  (cytosol)
   Genes: U5I_RS14600

2. Mevalonate Kinase (ATP) Cytosol (MEVK1c)
   ATP + (R)-mevalonate => (R)-5-phosphonatomevalonate(3-) + ADP + H+  (cytosol)
   Genes: U5I_RS04730

3. Phosphomevalonate Kinase, Cytosol (PMEVKc)
   (R)-5-phosphonatomevalonate(3-) + ATP => (R)-5-Diphosphomevalonate + ADP  (cytosol)
   Genes: U5I_RS04740

4. Diphosphomevalonate Decarboxylase, Cytosol (DPMVDc)
   (R)-5-Diphosphomevalonate + ATP => ADP + CO2 + Isopentenyl diphosphate + phosphate  (cytosol)
   Genes: U5I_RS04735

5. Isopentenyl-Diphosphate D-Isomerase (IPDDI), EC 5.3.3.2
   Isopentenyl diphosphate <=> Dimethylallyl diphosphate  (cytosol)
   Genes: U5I_RS13625

Genes: U5I_RS04735, U5I_RS14600, U5I_RS13625, U5I_RS04730, U5I_RS04740